Valine, leucine and isoleucine biosynthesis in Clostridium thermocellum (strain ATCC 27405 / DSM 1237)
Subsystem of Path2Models BMID000000141509, a genome-scale metabolic model of Clostridium thermocellum (strain ATCC 27405 / DSM 1237). It holds 24 reactions and 20 genes.
The model assigns no subsystems; reactions are grouped by the KEGG pathway of their KEGG reaction, so a group may be only a fragment of its pathway. Arrows are two-way because the pipeline did not curate directions.

1. R03898 (MNXR15483_i), EC 4.2.1.35
   H2O + citraconate(2-) <-> D-erythro-3-methylmalate(2-)  (intracellular)
   Genes: leuD [Cthe_2210] or leuC [Cthe_2211]
   KEGG R03898

2. (2R,3S)-3-methylmalate:NAD+ oxidoreductase (MNXR14719_i), EC 1.1.1.85, 1.1.1.n5
   NADH(2-) + CO(2) + 2-oxobutanoate <-> D-erythro-3-methylmalate(2-) + NAD(+)  (intracellular)
   Genes: leuB [Cthe_2209]
   KEGG R00994

3. 3-Isopropylmalate:NAD+ oxidoreductase (MNXR3132_i), EC 1.1.1.85
   H(+) + NADH(2-) + (2S)-2-isopropyl-3-oxosuccinate(2-) <-> NAD(+) + (2R,3S)-3-isopropylmalate(2-)  (intracellular)
   Genes: leuB [Cthe_2209] or MetaCyc_GIW8_2276_MONOMER
   KEGG R04426

4. 3-Isopropylmalate hydro-lyase (MNXR3133_i), EC 4.2.1.33
   (2R,3S)-3-isopropylmalate(2-) <-> 2-isopropylmaleate(2-) + H2O  (intracellular)
   Genes: leuD [Cthe_2210] or leuC [Cthe_2211] or MetaCyc_GIW8_2277_MONOMER or MetaCyc_GIW8_2278_MONOMER
   KEGG R04001

5. 2-Isopropylmalate hydro-lyase (MNXR3134_i), EC 4.2.1.33
   (2S)-2-isopropylmalate(2-) <-> 2-isopropylmaleate(2-) + H2O  (intracellular)
   Genes: leuD [Cthe_2210] or leuC [Cthe_2211] or MetaCyc_GIW8_2277_MONOMER or MetaCyc_GIW8_2278_MONOMER
   KEGG R03968

6. L-leucine:NAD+ oxidoreductase (deaminating) (MNXR5732_i), EC 1.4.1.9
   H(+) + NADH(2-) + NH4(+) + 4-methyl-2-oxopentanoate <-> L-leucine zwitterion + H2O + NAD(+)  (intracellular)
   Genes: CTHE_RS04430 [Cthe_0856]
   KEGG R01088

7. L-Leucine:2-oxoglutarate aminotransferase (MNXR31792_i), EC 2.6.1.42, 2.6.1.6, 2.6.1.67
   4-methyl-2-oxopentanoate + L-glutamate <-> L-leucine zwitterion + 2-oxoglutarate  (intracellular)
   Genes: CTHE_RS04430 [Cthe_0856] or MetaCyc_GIW8_885_MONOMER
   KEGG R01090

8. L-Valine:2-oxoglutarate aminotransferase (MNXR32586_i), EC 2.6.1.42, 2.6.1.6
   3-methyl-2-oxobutanoate + L-glutamate <-> L-valine zwitterion + 2-oxoglutarate  (intracellular)
   Genes: CTHE_RS04430 [Cthe_0856] or MetaCyc_GIW8_885_MONOMER
   KEGG R01214

9. L-Isoleucine:2-oxoglutarate aminotransferase (MNXR31743_i), EC 2.6.1.42, 2.6.1.67
   2-oxoglutarate + L-isoleucine zwitterion <-> (S)-3-methyl-2-oxovalerate + L-glutamate  (intracellular)
   Genes: CTHE_RS04430 [Cthe_0856] or MetaCyc_GIW8_885_MONOMER
   KEGG R02199

10. (R)-2,3-Dihydroxy-3-methylpentanoate hydro-lyase (MNXR1536_i), EC 4.2.1.9
   H2O + (S)-3-methyl-2-oxovalerate <-> (2R,3R)-2,3-dihydroxy-3-methylpentanoate  (intracellular)
   Genes: ilvD [Cthe_2713] or MetaCyc_GIW8_2811_MONOMER
   KEGG R05070

11. (R)-2,3-Dihydroxy-3-methylpentanoate:NADP+ oxidoreductase (isomerizing) (MNXR15892_i), EC 1.1.1.86
   H(+) + (R)-3-hydroxy-3-methyl-2-oxopentanoate + NADPH <-> (2R,3R)-2,3-dihydroxy-3-methylpentanoate + NADP(+)  (intracellular)
   Genes: ilvC [Cthe_2518]
   KEGG R05068

12. (R)-2,3-Dihydroxy-3-methylbutanoate:NADP+ oxidoreductase (isomerizing) (MNXR15675_i), EC 1.1.1.86
   H(+) + 3-hydroxy-3-methyl-2-oxobutanoate + NADPH <-> NADP(+) + 2,3-dihydroxy-3-methylbutanoate  (intracellular)
   Genes: ilvC [Cthe_2518]
   KEGG R04440

13. 2,3-Dihydroxy-3-methylbutanoate hydro-lyase (MNXR1535_i), EC 4.2.1.9
   2,3-dihydroxy-3-methylbutanoate <-> H2O + 3-methyl-2-oxobutanoate  (intracellular)
   Genes: ilvD [Cthe_2713] or MetaCyc_GIW8_2811_MONOMER
   KEGG R01209, R04441

14. acetyl-CoA:3-methyl-2-oxobutanoate C-acetyltransferase (thioester-hydrolysing, carboxymethyl-forming) (MNXR3135_i), EC 2.3.3.13, 4.1.3.12
   H2O + acetyl-CoA(4-) + 3-methyl-2-oxobutanoate <-> H(+) + CoA + (2S)-2-isopropylmalate(2-)  (intracellular)
   Genes: CTHE_RS07230 [Cthe_1391] or cimA [Cthe_2519] or MetaCyc_GIW8_1447_MONOMER or MetaCyc_GIW8_2607_MONOMER
   KEGG R01213

15. L-Valine:pyruvate aminotransferase (MNXR5342_i), EC 2.6.1.66
   3-methyl-2-oxobutanoate + L-alanine zwitterion <-> L-valine zwitterion + pyruvate  (intracellular)
   Genes: CTHE_RS04430 [Cthe_0856]
   KEGG R01215

16. pyruvate:2-oxobutanoate acetaldehydetransferase (decarboxylating) (MNXR385_i), EC 2.2.1.6, 4.1.3.18
   H(+) + 2-oxobutanoate + pyruvate <-> (S)-2-hydroxy-2-ethyl-3-oxobutanoate + CO(2)  (intracellular)
   Genes: ilvB [Cthe_2516] or ilvN [Cthe_2517] or ilvB [Cthe_2714] or MetaCyc_GIW8_2604_MONOMER or MetaCyc_GIW8_2605_MONOMER or MetaCyc_GIW8_2812_MONOMER
   KEGG R08648

17. (S)-2-Aceto-2-hydroxybutanoate:NADP+ oxidoreductase (isomerizing) (MNXR15893_i), EC 1.1.1.86, 5.4.99.3
   (S)-2-hydroxy-2-ethyl-3-oxobutanoate <-> (R)-3-hydroxy-3-methyl-2-oxopentanoate  (intracellular)
   Genes: ilvC [Cthe_2518]
   KEGG R05069

18. pyruvate:pyruvate acetaldehydetransferase (decarboxylating) (MNXR392_i), EC 2.2.1.6, 4.1.3.18
   H(+) + 2 pyruvate <-> CO(2) + 2-acetyllactate  (intracellular)
   Genes: ilvB [Cthe_2516] or ilvN [Cthe_2517] or ilvB [Cthe_2714] or MetaCyc_GIW8_2604_MONOMER or MetaCyc_GIW8_2605_MONOMER or MetaCyc_GIW8_2812_MONOMER
   KEGG R00006, R00226

19. 2-Acetolactate methylmutase (MNXR6714_i), EC 1.1.1.86, 5.4.99.3
   3-hydroxy-3-methyl-2-oxobutanoate <-> 2-acetyllactate  (intracellular)
   Genes: ilvC [Cthe_2518]
   KEGG R03052, R05071

20. R01652 (MNXR3962_i), EC 1.1.1.85
   H(+) + (2S)-2-isopropyl-3-oxosuccinate(2-) <-> CO(2) + 4-methyl-2-oxopentanoate  (intracellular)
   Genes: leuB [Cthe_2209]
   KEGG R01652

21. L-Valine:NAD+ oxidoreductase(deaminating) (MNXR14818_i), EC 1.4.1.23, 1.4.1.9
   H(+) + NADH(2-) + NH4(+) + 3-methyl-2-oxobutanoate <-> L-valine zwitterion + H2O + NAD(+)  (intracellular)
   Genes: CTHE_RS04430 [Cthe_0856]
   KEGG R01434

22. L-Isoleucine:NAD+ oxidoreductase(deaminating) (MNXR14982_i), EC 1.4.1.9
   H2O + L-isoleucine zwitterion + NAD(+) <-> H(+) + NADH(2-) + NH4(+) + (S)-3-methyl-2-oxovalerate  (intracellular)
   Genes: CTHE_RS04430 [Cthe_0856]
   KEGG R02196

23. L-threonine ammonia-lyase (2-oxobutanoate-forming) (MNXR5058_i), EC 4.3.1.19
   NH4(+) + 2-oxobutanoate <-> L-threonine zwitterion  (intracellular)
   KEGG R00996

24. (R)-2-Methylmalate hydro-lyase (MNXR7636_i), EC 4.2.1.35
   H2O + citraconate(2-) <-> D-citramalate(2-)  (intracellular)
   Genes: leuD [Cthe_2210] or leuC [Cthe_2211]
   KEGG R03896

Genes: CTHE_RS04430, MetaCyc_GIW8_885_MONOMER, leuD, leuC, leuB, ilvC, MetaCyc_GIW8_2277_MONOMER, MetaCyc_GIW8_2278_MONOMER, MetaCyc_GIW8_2276_MONOMER, CTHE_RS07230, cimA, MetaCyc_GIW8_1447_MONOMER, MetaCyc_GIW8_2607_MONOMER, ilvD, MetaCyc_GIW8_2811_MONOMER, ilvB, ilvN, MetaCyc_GIW8_2604_MONOMER, MetaCyc_GIW8_2605_MONOMER, MetaCyc_GIW8_2812_MONOMER